Tryptophan metabolism in Mycobacterium abscessus 4S 0206
Subsystem of AGORA2 Mycobacterium abscessus 4S 0206, a genome-scale metabolic model of Mycobacterium abscessus 4S 0206, version 2.01. It holds 9 reactions and 22 genes.
Reactions are grouped by the subsystem they have in other AGORA2 strains.

- 2 Acetyl-CoA <-> Acetoacetyl-CoA + CoA in the cytoplasm. Acetyl Coenzyme A C-Acetyltransferase (EC 2.3.1.9), encoded by HJ80_RS22320 or HJ80_RS18135 or HJ80_RS22385 or HJ80_RS12675 or HJ80_RS13610 or HJ80_RS21760 or HJ80_RS02375 or HJ80_RS07240 or HJ80_RS20860 or HJ80_RS19585 or HJ80_RS05550 or HJ80_RS02375 or HJ80_RS07240 or HJ80_RS21760 or HJ80_RS19585 or HJ80_RS20860 or HJ80_RS12675.
- chorismate + L-glutamine -> anthranilate + L-glutamate + H+ + Pyruvate in the cytoplasm. anthranilate synthase (EC 4.1.3.27), encoded by 1001723.3.2367_1.peg or 1001723.3.4753_2.peg.
- anthranilate + 5-Phospho-alpha-D-ribose 1-diphosphate -> Diphosphate + N-(5-Phospho-D-ribosyl)anthranilate in the cytoplasm. anthranilate phosphoribosyltransferase (EC 2.4.2.18), encoded by 1001723.3.1088_5.peg.
- N-(5-Phospho-D-ribosyl)anthranilate <-> 1-(2-Carboxyphenylamino)-1-deoxy-D-ribulose 5-phosphate in the cytoplasm. phosphoribosylanthranilate isomerase (EC 5.3.1.24), encoded by 1001723.3.2376_7.peg.
- 1-(2-Carboxyphenylamino)-1-deoxy-D-ribulose 5-phosphate + H+ -> C-(3-Indolyl)-glycerol 3-phosphate + CO2 + H2O in the cytoplasm. indole-3-glycerol-phosphate synthase (EC 4.1.1.48), encoded by 1001723.3.2365_9.peg.
- C-(3-Indolyl)-glycerol 3-phosphate + L-serine -> Glyceraldehyde 3-phosphate + H2O + L-tryptophan in the cytoplasm. tryptophan synthase (indoleglycerol phosphate) (EC 4.2.1.20), encoded by 1001723.3.2363_10.peg or 1001723.3.2364_11.peg.
- C-(3-Indolyl)-glycerol 3-phosphate <-> Glyceraldehyde 3-phosphate + Indole in the cytoplasm. (1S,2R)-1-C-(indol-3-yl)glycerol 3-phosphate (EC 4.2.1.20), encoded by HJ80_RS11470 and HJ80_RS11475.
- Indole + L-serine -> H2O + L-tryptophan in the cytoplasm. tryptophan synthase (indole) (EC 4.2.1.122, 4.2.1.20), encoded by HJ80_RS11470 and HJ80_RS11475.
- chorismate + Ammonium -> anthranilate + H2O + H+ + Pyruvate in the cytoplasm. anthranilate synthase 2 (EC 4.1.3.27), encoded by HJ80_RS11455 and HJ80_RS00145.

Genes: HJ80_RS22320, HJ80_RS18135, HJ80_RS22385, HJ80_RS12675, HJ80_RS13610, HJ80_RS21760, HJ80_RS02375, HJ80_RS07240, HJ80_RS20860, HJ80_RS19585, HJ80_RS05550, 1001723.3.1088_5.peg, 1001723.3.2367_1.peg, 1001723.3.4753_2.peg, HJ80_RS11455, HJ80_RS00145, 1001723.3.2365_9.peg, 1001723.3.2376_7.peg, 1001723.3.2363_10.peg, 1001723.3.2364_11.peg, HJ80_RS11470, HJ80_RS11475